Atrazine degradation in Lactobacillus helveticus
Subsystem of Lactobacillus helveticus strain Lh 12 (Tjmoutinho/Lactobacillus), a genome-scale metabolic model of Lactobacillus helveticus. It holds 4 reactions and 3 genes.
The model file names no subsystems; reactions are grouped by the subsystem or pathway that their identifiers have in BiGG, VMH, KEGG or MetaCyc, so a group may be only a fragment of its pathway.

1. rxn04779 (rxn04779_c), EC 3.5.4.-
   H2O + H+ + Cyromazine <=> NH3 + N-Cyclopropylammeline  (cytosol)
   Genes: 1587__SBML_DOT!SBML_DOT__peg_._581

2. rxn04780 (rxn04780_c), EC 3.5.4.-
   H2O + H+ + N-Cyclopropylammeline <=> NH3 + N-Cyclopropylammelide  (cytosol)
   Genes: 1587__SBML_DOT!SBML_DOT__peg_._581

3. rxn04781 (rxn04781_c), EC 3.5.4.-
   H2O + H+ + N-Cyclopropylammelide <=> Cyanuric acid + Cyclopropylamine  (cytosol)
   Genes: 1587__SBML_DOT!SBML_DOT__peg_._581

4. biuret amidohydrolase (rxn03849_c), EC 3.5.1.84
   H2O + Biuret <=> NH3 + Allophanate  (cytosol)
   Genes: 1587__SBML_DOT!SBML_DOT__peg_._1818 or 1587__SBML_DOT!SBML_DOT__peg_._2462

Genes: 1587__SBML_DOT!SBML_DOT__peg_._581, 1587__SBML_DOT!SBML_DOT__peg_._1818, 1587__SBML_DOT!SBML_DOT__peg_._2462